# Cardiolipin Biosynthesis CL(13:0/14:0/16:0/i-19:0) (SMP0225560)

Organism: Homo sapiens
Category: Metabolite Pathway / Metabolic

## Summary
Cardiolipin (CL) is an important component of the inner mitochondrial membrane where it constitutes about 20% of the total lipid composition. It is essential for the optimal function of numerous enzymes that are involved in mitochondrial energy metabolism (Wikipedia). Cardiolipin biosynthesis occurs mainly in the mitochondria, but there also exists an alternative synthesis route for CDP-diacylglycerol that takes place in the endoplasmic reticulum. This second route may supplement this pathway. All membrane-localized enzymes are coloured dark green in the image. First, dihydroxyacetone phosphate (or glycerone phosphate) from glycolysis is used by the cytosolic enzyme glycerol-3-phosphate dehydrogenase [NAD(+)] to synthesize sn-glycerol 3-phosphate. Second, the mitochondrial outer membrane enzyme glycerol-3-phosphate acyltransferase esterifies an acyl-group to the sn-1 position of sn-glycerol 3-phosphate to form 1-acyl-sn-glycerol 3-phosphate (lysophosphatidic acid or LPA). Third, the enzyme 1-acyl-sn-glycerol-3-phosphate acyltransferase converts LPA into phosphatidic acid (PA or 1,2-diacyl-sn-glycerol 3-phosphate) by esterifying an acyl-group to the sn-2 position of the glycerol backbone. PA is then transferred to the inner mitochondrial membrane to continue cardiolipin synthesis. Fourth, magnesium-dependent phosphatidate cytidylyltransferase catalyzes the conversion of PA into CDP-diacylglycerol. Fifth, CDP-diacylglycerol--glycerol-3-phosphate 3-phosphatidyltransferase synthesizes phosphatidylglycerophosphate (PGP). Sixth, phosphatidylglycerophosphatase and protein-tyrosine phosphatase dephosphorylates PGP to form phosphatidylglycerol (PG). Last, cardiolipin synthase catalyzes the synthesis of cardiolipin by transferring a phosphatidyl group from a second CDP-diacylglycerol to PG. It requires a divalent metal cation cofactor.

## Reactions among these elements
1. Dihydroxyacetone phosphate + NADH => Glycerol 3-phosphate + NAD; catalysed by Glycerol-3-phosphate dehydrogenase [NAD(+)], cytoplasmic (GPD1)

## Proteins
Glycerol-3-phosphate dehydrogenase [NAD(+)], cytoplasmic (GPD1, P21695); 1-Acyl-sn-glycerol-3-phosphate acyltransferase epsilon (AGPAT5, Q9NUQ2); Phosphatidate cytidylyltransferase 2 (CDS2, O95674); CDP-diacylglycerol--glycerol-3-phosphate 3-phosphatidyltransferase, mitochondrial (PGS1, Q32NB8); Phosphatidylglycerophosphatase and protein-tyrosine phosphatase 1 (PTPMT1, Q8WUK0); Cardiolipin synthase (CRLS1, Q9UJA2); Glycerol-3-phosphate acyltransferase

## Genes in the diagram
GPAM

## Metabolites
CDP-DG(16:0/i-19:0); Coenzyme A; Cytidine monophosphate; Cytidine triphosphate; Dihydroxyacetone phosphate; Glycerol 3-phosphate; Hydrogen Ion; NAD; NADH; PG(16:0/16:0); Phosphate; Pyrophosphate; Tetradecanoyl-CoA ; Tridecanoyl-CoA; Water

## References
PMID 16678169, PMID 21173190, PMID 22409430, PMID 18238778, PMID 16460752, PMID 24549054, PMID 7772607, PMID 14702039, PMID 17974005